# De Novo Triacylglycerol Biosynthesis TG(24:1(15Z)/18:4(6Z,9Z,12Z,15Z)/18:4(6Z,9Z,12Z,15Z)) (SMP0024071, PW024946)

Organism: Homo sapiens
Category: Metabolite Pathway / Metabolic

## Steps
1. NADH + Dihydroxyacetone phosphate + Hydrogen Ion => NAD + Glycerol 3-phosphate; catalyst: Glycerol-3-phosphate dehydrogenase [NAD(+)], cytoplasmic (GPD1)
2. Nervonoyl-CoA + Glycerol 3-phosphate => Coenzyme A + LPA(24:1(15Z)/0:0); catalyst: Glycerol-3-phosphate acyltransferase 1, mitochondrial (GPAM)
3. LPA(24:1(15Z)/0:0) + Stearidonoyl-CoA => Coenzyme A + PA(24:1(15Z)/18:4(6Z,9Z,12Z,15Z)); catalyst: 1-acyl-sn-glycerol-3-phosphate acyltransferase alpha (AGPAT1)
4. Water + PA(24:1(15Z)/18:4(6Z,9Z,12Z,15Z)) => DG(24:1(15Z)/18:4(6Z,9Z,12Z,15Z)/0:0) + Phosphate; catalyst: Phosphatidate phosphatase LPIN1 (LPIN1)
5. DG(24:1(15Z)/18:4(6Z,9Z,12Z,15Z)/0:0) + Stearidonoyl-CoA => Coenzyme A + TG(24:1(15Z)/18:4(6Z,9Z,12Z,15Z)/18:4(6Z,9Z,12Z,15Z)); catalyst: Diacylglycerol O-acyltransferase 1 (DGAT1)

## Linked pathways
Glycolysis via Dihydroxyacetone phosphate

## Proteins
Glycerol-3-phosphate acyltransferase 1, mitochondrial (GPAM, Q9HCL2); Glycerol-3-phosphate dehydrogenase [NAD(+)], cytoplasmic (GPD1, P21695); 1-acyl-sn-glycerol-3-phosphate acyltransferase alpha (AGPAT1, Q99943); Diacylglycerol O-acyltransferase 1 (DGAT1, O75907); Phosphatidate phosphatase LPIN1 (LPIN1, Q14693)

## Metabolites
Coenzyme A; DG(24:1(15Z)/18:4(6Z,9Z,12Z,15Z)/0:0); Dihydroxyacetone phosphate; Glycerol 3-phosphate; Hydrogen Ion; LPA(24:1(15Z)/0:0); NAD; NADH; Nervonoyl-CoA; PA(24:1(15Z)/18:4(6Z,9Z,12Z,15Z)); Phosphate; Stearidonoyl-CoA; TG(24:1(15Z)/18:4(6Z,9Z,12Z,15Z)/18:4(6Z,9Z,12Z,15Z)); Water

## Description
A triglyceride (TG, triacylglycerol, TAG, or triacylglyceride) is an ester derived from glycerol and three fatty acids. Triglycerides are the main constituents of body fat in humans and other animals, as well as vegetable fat. They are also present in the blood to enable the bidirectional transference of adipose fat and blood glucose from the liver, and are a major component of human skin oils. (Wikipedia) De novo biosynthesis of triglycerides is also known as the phosphatidic acid pathway, and it is mainly associated with the liver and adipose tissue. All membrane-localized enzymes are coloured dark green in the image. First, dihydroxyacetone phosphate (or glycerone phosphate) from glycolysis is used by the cytosolic enzyme glycerol-3-phosphate dehydrogenase [NAD(+)] to synthesize sn-glycerol 3-phosphate. Second, the mitochondrial outer membrane enzyme glycerol-3-phosphate acyltransferase esterifies an acyl-group to the sn-1 position of sn-glycerol 3-phosphate to form 1-acyl-sn-glycerol 3-phosphate (lysophosphatidic acid or LPA). The next three steps are localized to the endoplasmic reticulum membrane. The enzyme 1-acyl-sn-glycerol-3-phosphate acyltransferase converts LPA into phosphatidic acid (1,2-diacyl-sn-glycerol 3-phosphate) by esterifying an acyl-group to the sn-2 position of the glycerol backbone. Next, magnesium-dependent phosphatidate phosphatase catalyzes the conversion of phosphatidic acid into diacylglycerol. Last, the enzyme diacylglycerol O-acyltransferase synthesizes triacylglycerol from diacylglycerol and a fatty acyl-CoA.

## References
PMID 18238778, PMID 21873652, PMID 16214399, PMID 8944226, PMID 24549054, PMID 7772607, PMID 14702039, PMID 17974005